One subsystem of MegaModel for ASV00001 from 2 GCFs (ModelSEED/ProjectNotebooks), a genome-scale metabolic model of an organism or community that the file does not name: 62 reactions and 49 genes.
The model file names no subsystems; reactions are grouped by the subsystem or pathway that their identifiers have in BiGG, VMH, KEGG or MetaCyc, so a group may be only a fragment of its pathway.

1. Adenylate Kinase, EC 2.7.4.3
   AMP + ATP <=> 2 ADP  (cytosol)
   Genes: ADH70_RS14030

2. Adenylate Cyclase, EC 4.6.1.1
   ATP => 3,5-cyclic AMP(1-) + Diphosphate  (cytosol)
   Genes: ADH70_RS09960 or ADH70_RS09960

3. ADPribose Diphosphatase, EC 3.6.1.13
   ADPribose + H2O => alpha-D-Ribose 5-phosphate + AMP + 2 H+  (cytosol)
   Genes: ADH70_RS11250 or ADH70_RS21710

4. Cytidylate Kinase (CMP), EC 2.7.4.14, 2.7.4.25
   ATP + CMP <=> CDP + ADP  (cytosol)
   Genes: ADH70_RS11655 or ADH70_RS22060 or ADH70_RS05185 or ADH70_RS09880 or ADH70_RS04280 or ADH70_RS23970

5. Ribonucleoside-Diphosphate Reductase (CDP), EC 1.17.4.1
   CDP + Reduced thioredoxin => dCDP + H2O + Oxidized thioredoxin  (cytosol)
   Genes: ADH70_RS01420 or ADH70_RS01415

6. Cytidylate Kinase (dCMP), EC 2.7.4.13, 2.7.4.14, 2.7.4.25
   dCMP + ATP <=> dCDP + ADP  (cytosol)
   Genes: ADH70_RS23970 or ADH70_RS09880 or ADH70_RS04280 or ADH70_RS05185 or ADH70_RS22060 or ADH70_RS11655

7. Deoxyguanylate Kinase (dGMP:ATP), EC 2.7.4.12, 2.7.4.13, 2.7.4.8
   dGMP + ATP <=> dGDP + ADP  (cytosol)
   Genes: ADH70_RS06245 or ADH70_RS19135

8. Nucleoside-Diphosphate Kinase (ATP:GDP), EC 2.7.4.6
   ATP + GDP <=> ADP + GTP  (cytosol)

9. Nucleoside-Diphosphate Kinase (ATP:UDP), EC 2.7.4.6
   ATP + UDP <=> ADP + UTP  (cytosol)

10. ribonucleoside-triphosphate reductase (UTP), EC 1.17.4.2
   Reduced thioredoxin + UTP => dUTP + H2O + Oxidized thioredoxin  (cytosol)
   Genes: ADH70_RS22205 or ADH70_RS11985

11. DUTP Diphosphatase, EC 3.6.1.-, 3.6.1.23, 3.6.1.9
   dUTP + H2O => dUMP + H+ + Diphosphate  (cytosol)
   Genes: ADH70_RS10090

12. 5-Nucleotidase (dUMP), EC 3.1.3.5, 3.1.3.89
   dUMP + H2O => Deoxyuridine + phosphate  (cytosol)
   Genes: ADH70_RS21200

13. Deoxyuridine Phosphorylase, EC 2.4.2.1, 2.4.2.2, 2.4.2.3, 2.4.2.4
   Deoxyuridine + phosphate <=> 2-Deoxy-D-ribose 1-phosphate + uracil  (cytosol)
   Genes: ADH70_RS22830

14. Purine-Nucleoside Phosphorylase (Deoxyadenosine), EC 2.4.2.1
   2-deoxyadenosine + phosphate <=> 2-Deoxy-D-ribose 1-phosphate + Adenine  (cytosol)
   Genes: ADH70_RS22830

15. Purine-Nucleoside Phosphorylase (Deoxyguanosine), EC 2.4.2.1, 2.4.2.4
   Deoxyguanosine + phosphate <=> 2-Deoxy-D-ribose 1-phosphate + Guanine  (cytosol)
   Genes: ADH70_RS22830

16. Purine-Nucleoside Phosphorylase (Deoxyinosine), EC 2.4.2.1, 2.4.2.4
   Deoxyinosine + phosphate <=> 2-Deoxy-D-ribose 1-phosphate + Hypoxanthine  (cytosol)
   Genes: ADH70_RS22830

17. hypoxanthine dehydrogenase, EC 1.17.1.4
   H2O + Hypoxanthine + NAD+ => H+ + NADH + Xanthine  (cytosol)
   Genes: ADH70_RS20510 or ADH70_RS09010 or ADH70_RS01940 or ADH70_RS06370 or ADH70_RS10920 or ADH70_RS06375 or ADH70_RS09015 or ADH70_RS14790 or ADH70_RS01945 or ADH70_RS09020 or ADH70_RS10920 or ADH70_RS20510 or ADH70_RS01950 or ADH70_RS06365

18. Purine-Nucleoside Phosphorylase (Xanthosine), EC 2.4.2.-, 2.4.2.1
   phosphate + xanthosine <=> alpha-D-Ribose 1-phosphate + Xanthine  (cytosol)
   Genes: ADH70_RS22830

19. Purine-Nucleoside Phosphorylase (Adenosine), EC 2.4.2.1
   Adenosine + phosphate <=> Adenine + alpha-D-Ribose 1-phosphate  (cytosol)
   Genes: ADH70_RS22830

20. adenine deaminase, EC 3.5.4.2
   Adenine + H2O + H+ => Hypoxanthine + Ammonium  (cytosol)
   Genes: ADH70_RS10565 or ADH70_RS22615

21. Hypoxanthine Phosphoribosyltransferase (Hypoxanthine), EC 2.4.2.8
   Hypoxanthine + 5-Phospho-alpha-D-ribose 1-diphosphate => IMP + Diphosphate  (cytosol)
   Genes: ADH70_RS11800

22. 5-Nucleotidase (IMP), EC 3.1.3.5, 3.1.3.99
   H2O + IMP => Inosine + phosphate  (cytosol)
   Genes: ADH70_RS21200

23. Inosine hydrolase, EC 3.2.2.8
   H2O + Inosine => Hypoxanthine + D-ribose  (cytosol)
   Genes: ADH70_RS15205 or ADH70_RS08245 or ADH70_RS08240

24. Purine-Nucleoside Phosphorylase (Inosine), EC 2.4.2.1, 2.4.2.15
   Inosine + phosphate <=> Hypoxanthine + alpha-D-Ribose 1-phosphate  (cytosol)
   Genes: ADH70_RS22830

25. Purine-Nucleoside Phosphorylase (Guanosine), EC 2.4.2.1, 2.4.2.15
   Guanosine + phosphate <=> Guanine + alpha-D-Ribose 1-phosphate  (cytosol)
   Genes: ADH70_RS22830

26. Guanine Deaminase, EC 3.5.4.3
   Guanine + H2O + H+ => Xanthine + Ammonium  (cytosol)
   Genes: ADH70_RS01935

27. xanthine phosphoribosyltransferase, EC 2.4.2.22, 2.4.2.8
   5-Phospho-alpha-D-ribose 1-diphosphate + Xanthine => Diphosphate + Xanthosine 5-phosphate  (cytosol)
   Genes: ADH70_RS11800 or ADH70_RS11500

28. 5-Nucleotidase (XMP), EC 3.1.3.5
   H2O + Xanthosine 5-phosphate => xanthosine + phosphate  (cytosol)
   Genes: ADH70_RS21200

29. Xanthosine hydrolase, EC 3.2.2.8
   H2O + xanthosine => D-ribose + Xanthine  (cytosol)
   Genes: ADH70_RS08240 or ADH70_RS08245 or ADH70_RS15205

30. Guanine Phosphoribosyltransferase, EC 2.4.2.22, 2.4.2.7, 2.4.2.8
   Guanine + 5-Phospho-alpha-D-ribose 1-diphosphate => GMP + Diphosphate  (cytosol)
   Genes: ADH70_RS11800

31. Guanylate Kinase (GMP:ATP), EC 2.7.4.8
   ATP + GMP <=> ADP + GDP  (cytosol)
   Genes: ADH70_RS19135 or ADH70_RS06245

32. 5-Nucleotidase (GMP), EC 3.1.3.5
   GMP + H2O => Guanosine + phosphate  (cytosol)
   Genes: ADH70_RS21200

33. Pyrimidine-Nucleoside Phosphorylase (Uracil), EC 2.4.2.2, 2.4.2.3
   phosphate + Uridine <=> alpha-D-Ribose 1-phosphate + uracil  (cytosol)
   Genes: ADH70_RS08545 or ADH70_RS10085

34. uracil phosphoribosyltransferase, EC 2.4.2.9
   5-Phospho-alpha-D-ribose 1-diphosphate + uracil => Diphosphate + UMP  (cytosol)
   Genes: ADH70_RS11870 and unknown gene

35. 5-Nucleotidase (UMP), EC 3.1.3.5
   H2O + UMP => phosphate + Uridine  (cytosol)
   Genes: ADH70_RS21200

36. Uridine Kinase (ATP:Uridine), EC 2.7.1.213, 2.7.1.48
   ATP + Uridine => ADP + H+ + UMP  (cytosol)
   Genes: ADH70_RS03210

37. UMP Kinase, EC 2.7.4.14, 2.7.4.22, 2.7.4.4
   ATP + UMP <=> ADP + UDP  (cytosol)

38. uridine kinase (GTP:Uridine), EC 2.7.1.48
   GTP + Uridine => GDP + H+ + UMP  (cytosol)
   Genes: ADH70_RS03210

39. Adenine Phosphoribosyltransferase, EC 2.4.2.7, 2.4.2.8
   5-Phospho-alpha-D-ribose 1-diphosphate + Adenine => AMP + Diphosphate  (cytosol)
   Genes: ADH70_RS08295

40. Thymidylate Synthase, EC 2.1.1.45
   dUMP + 5,10-Methylenetetrahydrofolate => 7,8-Dihydrofolate + dTMP  (cytosol)
   Genes: ADH70_RS13330

41. DTMP Kinase, EC 2.7.4.12, 2.7.4.13, 2.7.4.9
   dTMP + ATP => dTDP + ADP  (cytosol)

42. Nucleoside-Diphosphate Kinase (ATP:dTDP), EC 2.7.4.6
   ATP + dTDP <=> ADP + dTTP  (cytosol)

43. 5-Nucleotidase (dTMP), EC 3.1.3.35, 3.1.3.5, 3.1.3.89
   dTMP + H2O => Thymidine + phosphate  (cytosol)
   Genes: ADH70_RS21200

44. Nicotinate-Nucleotide Adenylyltransferase, EC 2.7.7.1, 2.7.7.18
   ATP + H+ + Nicotinate D-ribonucleotide => Deamino-NAD+ + Diphosphate  (cytosol)
   Genes: ADH70_RS04865

45. 5-Nucleotidase (dCMP), EC 3.1.3.5, 3.1.3.89
   dCMP + H2O => Deoxycytidine + phosphate  (cytosol)
   Genes: ADH70_RS21200

46. Deoxycytidine Deaminase, EC 3.5.4.5
   Deoxycytidine + H2O + H+ => Deoxyuridine + Ammonium  (cytosol)
   Genes: ADH70_RS08540

47. 5-Nucleotidase (CMP), EC 3.1.3.5, 3.1.3.91
   CMP + H2O => Cytidine + phosphate  (cytosol)
   Genes: ADH70_RS21200

48. Cytidine Deaminase, EC 3.5.4.5
   Cytidine + H2O + H+ => Uridine + Ammonium  (cytosol)
   Genes: ADH70_RS08540

49. ATPcytidine 5-Phosphotransferase, EC 2.7.1.213, 2.7.1.48
   ATP + Cytidine => ADP + CMP + H+  (cytosol)
   Genes: ADH70_RS03210

50. cytidine kinase (GTP), EC 2.7.1.213, 2.7.1.48
   Cytidine + GTP => CMP + GDP + H+  (cytosol)
   Genes: ADH70_RS03210

51. 5-Nucleotidase (dAMP), EC 3.1.3.5, 3.1.3.89
   dAMP(2-) + H2O => 2-deoxyadenosine + phosphate  (cytosol)
   Genes: ADH70_RS21200

52. Deoxyadenosine Deaminase, EC 3.5.4.4
   2-deoxyadenosine + H2O + H+ => Deoxyinosine + Ammonium  (cytosol)
   Genes: ADH70_RS08530

53. 5-Nucleotidase (AMP), EC 3.1.3.5
   AMP + H2O => Adenosine + phosphate  (cytosol)
   Genes: ADH70_RS21200

54. Adenosine Deaminase, EC 3.5.4.4
   Adenosine + H2O + H+ => Inosine + Ammonium  (cytosol)
   Genes: ADH70_RS08530

55. 5-Nucleotidase (dGMP), EC 3.1.3.5, 3.1.3.89
   dGMP + H2O => Deoxyguanosine + phosphate  (cytosol)
   Genes: ADH70_RS21200

56. Ribonucleoside-Diphosphate Reductase (ADP), EC 1.17.4.1
   ADP + Reduced thioredoxin => dADP + H2O + Oxidized thioredoxin  (cytosol)
   Genes: ADH70_RS01420 or ADH70_RS01415

57. Ribonucleoside-Diphosphate Reductase (GDP), EC 1.17.4.1
   GDP + Reduced thioredoxin => dGDP + H2O + Oxidized thioredoxin  (cytosol)
   Genes: ADH70_RS01420 or ADH70_RS01415

58. Ribonucleoside-Diphosphate Reductase (UDP), EC 1.17.4.1
   Reduced thioredoxin + UDP => dUDP + H2O + Oxidized thioredoxin  (cytosol)
   Genes: ADH70_RS01420 or ADH70_RS01415

59. ribonucleoside-triphosphate reductase (ATP), EC 1.17.4.2
   ATP + Reduced thioredoxin => dATP + H2O + Oxidized thioredoxin  (cytosol)
   Genes: ADH70_RS22205 or ADH70_RS11985

60. ribonucleoside-triphosphate reductase (GTP), EC 1.17.4.2
   GTP + Reduced thioredoxin => dGTP + H2O + Oxidized thioredoxin  (cytosol)
   Genes: ADH70_RS11985 or ADH70_RS22205

61. Nucleoside triphosphate tripolyhydrolase, EC 3.1.5.1
   dGTP + H2O => Deoxyguanosine + triphosphate(5-)  (cytosol)
   Genes: ADH70_RS03185

62. ribonucleoside-triphosphate reductase (CTP), EC 1.17.4.2
   CTP + Reduced thioredoxin => dCTP + H2O + Oxidized thioredoxin  (cytosol)
   Genes: ADH70_RS22205 or ADH70_RS11985

Genes: ADH70_RS08530, ADH70_RS10565, ADH70_RS22615, ADH70_RS14030, ADH70_RS09960, ADH70_RS11250, ADH70_RS21710, ADH70_RS08295, ADH70_RS08540, ADH70_RS03210, ADH70_RS11655, ADH70_RS22060, ADH70_RS05185, ADH70_RS09880, ADH70_RS04280, ADH70_RS23970, ADH70_RS06245, ADH70_RS19135, ADH70_RS22830, ADH70_RS10090, ADH70_RS01935, ADH70_RS11800, ADH70_RS20510, ADH70_RS09010, ADH70_RS01940, ADH70_RS06370, ADH70_RS10920, ADH70_RS06375, ADH70_RS09015, ADH70_RS14790, ADH70_RS01945, ADH70_RS09020, ADH70_RS01950, ADH70_RS06365, ADH70_RS15205, ADH70_RS08245, ADH70_RS08240, ADH70_RS04865, ADH70_RS21200, ADH70_RS03185, ADH70_RS08545, ADH70_RS10085, ADH70_RS01420, ADH70_RS01415, ADH70_RS22205, ADH70_RS11985, ADH70_RS13330, ADH70_RS11870, ADH70_RS11500

Subsystem: Nucleotide Salvage Pathway